Methionine Metabolism in an organism or community that the file does not name
Subsystem of CP022562 (sDiegoMart/coralme), a genome-scale metabolic model of an organism or community that the file does not name. It holds 11 reactions and 12 genes.
The model file names no subsystems; reactions are grouped by the subsystem or pathway that their identifiers have in BiGG, VMH, KEGG or MetaCyc, so a group may be only a fragment of its pathway.

- H2O + S-Adenosyl-L-homocysteine <=> Adenosine + L-Homocysteine in the cytosol. Adenosylhomocysteinase (EC 3.3.1.1), encoded by G_PA14_05620 [CHR29_25445]. Rhea 21708, 21709; KEGG R00192; MetaNetX MNXR95492.
- 5-Methyltetrahydrofolate + L-Homocysteine => H+ + L-Methionine + 5,6,7,8-Tetrahydrofolate in the cytosol. Methionine synthase (EC 2.1.1.13, 2.1.1.14), encoded by G_PA14_40670 [CHR29_10585]. Rhea 11172, 11173; KEGG R00946; MetaNetX MNXR101481.
- ATP + H2O + L-Methionine => Phosphate + Diphosphate + S-Adenosyl-L-methionine in the cytosol. Methionine adenosyltransferase (EC 2.5.1.6), encoded by G_PA14_07090 [CHR29_25400]. Rhea 21080, 21081; KEGG R00177; MetaNetX MNXR101407.
- Hydrogen peroxide + L-Methionine => H2O + L-Methionine Sulfoxide in the cytosol. Methionine oxidation (spontaneous), encoded by G_PA_s0001 [PA_s0001]. MetaNetX MNXR101479.
- Reduced thioredoxin + L-Methionine Sulfoxide => H2O + L-Methionine + Oxidized thioredoxin in the cytosol. L-methionine-S-oxide reductase (EC 1.8.4.13, 1.8.4.14, 1.8.4.11), encoded by ((G_PA14_66330 [CHR29_02030] or G_PA14_27570 [CHR29_07410]) and G_PA14_69200 [CHR29_26665]) or ((G_PA14_66330 [CHR29_02030] or G_PA14_27570 [CHR29_07410]) and G_PA14_11340 [CHR29_03005]). KEGG R02025; MetaNetX MNXR101484.
- Hydrogen peroxide + L-Methionine => H2O + L-methionine-R-sulfoxide in the cytosol. Methionine oxidation 2 (spontaneous), encoded by G_PA_s0001 [PA_s0001]. MetaNetX MNXR138590.
- Reduced thioredoxin + L-methionine-R-sulfoxide => H2O + L-Methionine + Oxidized thioredoxin in the cytosol. L-methionine-R-sulfoxide reductase (EC 1.8.4.14, 1.8.4.11), encoded by ((G_PA14_66330 [CHR29_02030] or G_PA14_27570 [CHR29_07410]) and G_PA14_69200 [CHR29_26665]) or ((G_PA14_66330 [CHR29_02030] or G_PA14_27570 [CHR29_07410]) and G_PA14_11340 [CHR29_03005]). KEGG R07608; MetaNetX MNXR138594.
- Acetyl-CoA + L-Homoserine <=> CoA + O Acetyl L homoserine in the cytosol. Homoserine O trans acetylase (EC 2.3.1.31), encoded by G_PA14_05080 [CHR29_26045] and G_PA14_05070 [CHR29_26050]. Rhea 13701, 13702; KEGG R01776; MetaNetX MNXR100736.
- O Acetyl L homoserine + Hydrogen sulfide => H+ + Acetate + L-Homocysteine in the cytosol. O acetylhomoserine  thiol  lyase (EC 2.5.1.49, 2.5.1.-), encoded by G_PA14_66440 [CHR29_16430] or G_PA14_23930 [CHR29_08465]. Rhea 27822, 27823; KEGG R01287; MetaNetX MNXR95631.
- L-Cysteine + O-Succinyl-L-homoserine => H+ + Succinate + L-Cystathionine in the cytosol. O-succinylhomoserine lyase (L-cysteine) (EC 2.5.1.48, 2.5.1.-), encoded by G_PA14_23930 [CHR29_08465]. Rhea 20397, 20398; KEGG R03260; MetaNetX MNXR104380.
- H2O + O-Succinyl-L-homoserine => Ammonium + H+ + 2-Oxobutanoate + Succinate in the cytosol. O succinylhomoserine lyase  elimination   reversible (EC 2.5.1.48, 4.2.99.9, 4.3.1.-, 2.5.1.-), encoded by G_PA14_23930 [CHR29_08465]. KEGG R00999; MetaNetX MNXR104384.